One subsystem of Genome-scale model of Yarrowia lipolytica W29 (Wheeldon-Lab/iyali26_gem), a genome-scale metabolic model of Yarrowia lipolytica: 6 reactions.

1. H+ transport, mitochondrion-mitochondrial membrane
   H+_p+1 [mitochondria] ⇌ H+_p+1 [mitochondrial membrane]
   MetaNetX MNXR02

2. glycerol 3-phosphate transport, mitochondrion-mitochondrial membrane
   glycerol 3-phosphate [mitochondria] ⇌ glycerol 3-phosphate [mitochondrial membrane]
   Rhea 34967, 34968; MetaNetX MNXR100308

3. CMP transport, mitochondrion-mitochondrial membrane
   CMP [mitochondria] ⇌ CMP [mitochondrial membrane]
   MetaNetX MNXR190820

4. CTP transport, mitochondrion-mitochondrial membrane
   CTP [mitochondria] ⇌ CTP [mitochondrial membrane]
   Rhea 73651, 73652; MetaNetX MNXR190852

5. phosphate transport, mitochondrion-mitochondrial membrane
   phosphate [mitochondria] ⇌ phosphate [mitochondrial membrane]
   Rhea 32823, 32824; MetaNetX MNXR146072

6. diphosphate transport, mitochondrion-mitochondrial membrane
   diphosphate [mitochondria] ⇌ diphosphate [mitochondrial membrane]
   MetaNetX MNXR103112

Subsystem: Transport, mitochondrion to mitochondrial membrane